# De Novo Triacylglycerol Biosynthesis TG(18:0/20:0/22:4(7Z,10Z,13Z,16Z)) (SMP0018339, PW019214)

Organism: Homo sapiens
Category: Metabolic

## Description
A triglyceride (TG, triacylglycerol, TAG, or triacylglyceride) is an ester derived from glycerol and three fatty acids. Triglycerides are the main constituents of body fat in humans and other animals, as well as vegetable fat. They are also present in the blood to enable the bidirectional transference of adipose fat and blood glucose from the liver, and are a major component of human skin oils. (Wikipedia) De novo biosynthesis of triglycerides is also known as the phosphatidic acid pathway, and it is mainly associated with the liver and adipose tissue. All membrane-localized enzymes are coloured dark green in the image. First, dihydroxyacetone phosphate (or glycerone phosphate) from glycolysis is used by the cytosolic enzyme glycerol-3-phosphate dehydrogenase [NAD(+)] to synthesize sn-glycerol 3-phosphate. Second, the mitochondrial outer membrane enzyme glycerol-3-phosphate acyltransferase esterifies an acyl-group to the sn-1 position of sn-glycerol 3-phosphate to form 1-acyl-sn-glycerol 3-phosphate (lysophosphatidic acid or LPA). The next three steps are localized to the endoplasmic reticulum membrane. The enzyme 1-acyl-sn-glycerol-3-phosphate acyltransferase converts LPA into phosphatidic acid (1,2-diacyl-sn-glycerol 3-phosphate) by esterifying an acyl-group to the sn-2 position of the glycerol backbone. Next, magnesium-dependent phosphatidate phosphatase catalyzes the conversion of phosphatidic acid into diacylglycerol. Last, the enzyme diacylglycerol O-acyltransferase synthesizes triacylglycerol from diacylglycerol and a fatty acyl-CoA.

## Proteins
Glycerol-3-phosphate acyltransferase 1, mitochondrial (GPAM, Q9HCL2); Glycerol-3-phosphate dehydrogenase [NAD(+)], cytoplasmic (GPD1, P21695); 1-acyl-sn-glycerol-3-phosphate acyltransferase alpha (AGPAT1, Q99943); Diacylglycerol O-acyltransferase 1 (DGAT1, O75907); Phosphatidate phosphatase LPIN1 (LPIN1, Q14693)

## Metabolites
Adrenoyl-CoA; Coenzyme A; DG(18:0/20:0/0:0); Dihydroxyacetone phosphate; Eicosanoyl-CoA; Glycerol 3-phosphate; Hydrogen Ion; LPA(18:0/0:0); NAD; NADH; PA(18:0/20:0); Phosphate; Stearoyl-CoA; TG(18:0/20:0/22:4(7Z,10Z,13Z,16Z)); Water

## Reactions
1. NADH + Dihydroxyacetone phosphate + Hydrogen Ion => NAD + Glycerol 3-phosphate; enzyme: Glycerol-3-phosphate dehydrogenase [NAD(+)], cytoplasmic (GPD1)
2. Stearoyl-CoA + Glycerol 3-phosphate => Coenzyme A + LPA(18:0/0:0); enzyme: Glycerol-3-phosphate acyltransferase 1, mitochondrial (GPAM)
3. Eicosanoyl-CoA + LPA(18:0/0:0) => Coenzyme A + PA(18:0/20:0); enzyme: 1-acyl-sn-glycerol-3-phosphate acyltransferase alpha (AGPAT1)
4. PA(18:0/20:0) + Water => DG(18:0/20:0/0:0) + Phosphate; enzyme: Phosphatidate phosphatase LPIN1 (LPIN1)
5. DG(18:0/20:0/0:0) + Adrenoyl-CoA => Coenzyme A + TG(18:0/20:0/22:4(7Z,10Z,13Z,16Z)); enzyme: Diacylglycerol O-acyltransferase 1 (DGAT1)

## Linked pathways
Glycolysis via Dihydroxyacetone phosphate

## References
PMID 18238778, PMID 21873652, PMID 16214399, PMID 8944226, PMID 24549054, PMID 7772607, PMID 14702039, PMID 17974005